modelKMX_PHO (edkerk/pcSecYeastSpecies): Transport (part 12 of 101)
Organism: an organism or community that the file does not name
21476 reactions and 269 genes.
The model file names no subsystems; reactions are grouped by the subsystem or pathway that their identifiers have in BiGG, VMH, KEGG or MetaCyc, so a group may be only a fragment of its pathway.

- 2 H2O[endoplasmic reticulum] + KLMA_50637_GPI_G6_G3M9 [endoplasmic reticulum] → 2 D-glucose[endoplasmic reticulum] + KLMA_50637_GPI_G6_G2M9 [endoplasmic reticulum]. KLMA_50637_GPI_G6_ERNG_FLI_NG_Cwh41p_complex ER Glycan trimming I, no gene assigned.
- 2 H2O[endoplasmic reticulum] + KLMA_50637_GPI_G6_G2M9 [endoplasmic reticulum] → 2 D-glucose[endoplasmic reticulum] + KLMA_50637_GPI_G6_G1M9 [endoplasmic reticulum]. KLMA_50637_GPI_G6_ERNG_FLII_NG_Rot2p_complex ER Glycan trimming II, no gene assigned.
- 2 H2O[endoplasmic reticulum] + KLMA_50637_GPI_G6_G1M9 [endoplasmic reticulum] → 2 D-glucose[endoplasmic reticulum] + KLMA_50637_GPI_G6_M9 [endoplasmic reticulum]. KLMA_50637_GPI_G6_ERNG_FLIII_NG_Rot2p_complex ER Glycan trimming III, no gene assigned.
- 2 H2O[endoplasmic reticulum] + KLMA_50637_GPI_G6_M9 [endoplasmic reticulum] → 2 D-mannose [endoplasmic reticulum] + KLMA_50637_GPI_G6_M8 [endoplasmic reticulum]. KLMA_50637_GPI_G6_ERNG_FLIV_NG_Mns1p_complex ER demanosylation I, no gene assigned.
- H2O[endoplasmic reticulum] + GTP [endoplasmic reticulum] + KLMA_50637_GPI_G6_M8 [endoplasmic reticulum] → H+[endoplasmic reticulum] + GDP [endoplasmic reticulum] + phosphate [endoplasmic reticulum] + KLMA_50637_GPI_G6_M8_GPI_G1_COP [endoplasmic reticulum]. KLMA_50637_GPI_G6_M8_COPII_GPI_ERGL1C_sec_Sec12p_Sar1p_Sec23p_Sec24p_Emp24p_Erp1p_Erp2p_Erv25p_Bos1p_Bet1p_complex Pre budding complex forming for GPI-anchored proteins, no gene assigned.
- KLMA_50637_GPI_G6_M8_GPI_G1_COP [endoplasmic reticulum] → KLMA 50637 GPI G6 M8 GPI G2 COP [cytoplasm]. KLMA_50637_GPI_G6_M8_COPII_GPI_ERGLB_Sec13p_Sec31p_Sec16p_Sed4p_Sec5p_Sec17p COPII formation, no gene assigned.
- H2O [cytoplasm] + GTP [cytoplasm] + KLMA 50637 GPI G6 M8 GPI G2 COP [cytoplasm] → H+ [cytoplasm] + phosphate [cytoplasm] + GDP [cytoplasm] + KLMA 50637 GPI G6 M8[Golgi] [Golgi]. KLMA_50637_GPI_G6_M8_COPII_GPI_ERGLB_Ypt1p_Uso1p_bug1p_Bet3p_Bet5p_Trs20p_Trs23p_Trs31p_Trs33p COPII fusion, no gene assigned.
- 14 H2O[endoplasmic reticulum] + 14 ATP [endoplasmic reticulum] + KLMA_50637_GPI_G6_M9 [endoplasmic reticulum] → 14 H+[endoplasmic reticulum] + 14 phosphate [endoplasmic reticulum] + 14 ADP [endoplasmic reticulum] + KLMA_50637_GPI_G6_M9_misf [endoplasmic reticulum]. KLMA 50637 GPI G6 M9 ERAD misfold sec Kar2p complex, no gene assigned.
- 130 H2O[endoplasmic reticulum] + 130 ATP [endoplasmic reticulum] + KLMA_30107_GPI_G6_OG_M1_M9_misf2 [endoplasmic reticulum] → 130 H+[endoplasmic reticulum] + 130 phosphate [endoplasmic reticulum] + 130 ADP [endoplasmic reticulum] + KLMA_30107_GPI_G6_OG_M1_M9_misfolding_acc [endoplasmic reticulum]. KLMA 30107 GPI G6 OG M1 M9 cycle accumulation sec acc kar2p complex, no gene assigned.
- H2O[endoplasmic reticulum] + KLMA_30124_GPI_G2 [endoplasmic reticulum] → oleate [endoplasmic reticulum] + KLMA_30124_GPI_G3 [endoplasmic reticulum]. KLMA_30124_GPI_removal of the unsaturated acyl chain at the sn-2 position of diacylglycerol to form lyso-GPI_Per1p, no gene assigned.
- hexacosanoyl-CoA [endoplasmic reticulum] + KLMA_30124_GPI_G3 [endoplasmic reticulum] → H+[endoplasmic reticulum] + coenzyme A[endoplasmic reticulum] + KLMA_30124_GPI_G4 [endoplasmic reticulum]. KLMA_30124_GPI_C26 saturated acyl chain is transferred to the sn-2 position_Gup1p, no gene assigned.
- ceramide-3(C26) [endoplasmic reticulum] + KLMA_30124_GPI_G4 [endoplasmic reticulum] → 1,2-diacyl-sn-glycerol[endoplasmic reticulum] + KLMA_30124_GPI_G5 [endoplasmic reticulum]. KLMA_30124_GPI_the lipid moiety is further changed to ceramide consisting of PHS with a hydroxy-C26 fatty acid_Cwh43p_Gpi7p_Mcd4p_complex, no gene assigned.
- H2O[endoplasmic reticulum] + KLMA_30124_GPI_G5 [endoplasmic reticulum] → O-phosphoethanolamine [endoplasmic reticulum] + KLMA_30124_GPI_G6 [endoplasmic reticulum]. KLMA_30124_GPI_removes a PEtN on the second mannose_Ted1p, no gene assigned.
- H2O[endoplasmic reticulum] + KLMA_30124_GPI_G6_misf_G3 [endoplasmic reticulum] → 6-O-2-O-alpha-D-mannosyl-(1-2)-{alpha-D-mannosyl-2-O-((2-aminoethyl)phosphoryl)-(1-2)-alpha-D-mannosyl-(1-6)-2-O-((2-aminoethyl)phosphoryl)-alpha-D-mannosyl-(1-4)-alpha-D-glucosaminyl}-O-inositol-P-ceramide C (C26) [endoplasmic reticulum] + KLMA_30124_GPI_G6_misf_G4 [endoplasmic reticulum]. KLMA 30124 GPI G6 GPImisfoldII, no gene assigned.
- 6-O-2-O-alpha-D-mannosyl-(1-2)-{alpha-D-mannosyl-2-O-((2-aminoethyl)phosphoryl)-(1-2)-alpha-D-mannosyl-(1-6)-2-O-((2-aminoethyl)phosphoryl)-alpha-D-mannosyl-(1-4)-alpha-D-glucosaminyl}-O-inositol-P-ceramide C (C26) [endoplasmic reticulum] + KLMA_60037 [endoplasmic reticulum] → H2O[endoplasmic reticulum] + KLMA_60037_GPI_G6 [endoplasmic reticulum]. KLMA_60037_GPI_GPI transfer using sugar and lipid dispatched from misfolded GPI protein_GPIR_complex, no gene assigned.
- 7 Glucose(3)Mannose(9)GlucoseNAc(2)-PP-dolichol [endoplasmic reticulum] + KLMA_60037_GPI_G6 [endoplasmic reticulum] → 7 dolichyl phosphate[endoplasmic reticulum] + KLMA_60037_GPI_G6_G3M9 [endoplasmic reticulum]. KLMA_60037_GPI_G6_ERNG_NG_OSTC_complex ER N-glycosylation, no gene assigned.
- 7 H2O[endoplasmic reticulum] + KLMA_60037_GPI_G6_G3M9 [endoplasmic reticulum] → 7 D-glucose[endoplasmic reticulum] + KLMA_60037_GPI_G6_G2M9 [endoplasmic reticulum]. KLMA_60037_GPI_G6_ERNG_FLI_NG_Cwh41p_complex ER Glycan trimming I, no gene assigned.
- 7 H2O[endoplasmic reticulum] + KLMA_60037_GPI_G6_G2M9 [endoplasmic reticulum] → 7 D-glucose[endoplasmic reticulum] + KLMA_60037_GPI_G6_G1M9 [endoplasmic reticulum]. KLMA_60037_GPI_G6_ERNG_FLII_NG_Rot2p_complex ER Glycan trimming II, no gene assigned.
- 7 H2O[endoplasmic reticulum] + KLMA_60037_GPI_G6_G1M9 [endoplasmic reticulum] → 7 D-glucose[endoplasmic reticulum] + KLMA_60037_GPI_G6_M9 [endoplasmic reticulum]. KLMA_60037_GPI_G6_ERNG_FLIII_NG_Rot2p_complex ER Glycan trimming III, no gene assigned.
- 7 H2O[endoplasmic reticulum] + KLMA_60037_GPI_G6_M9 [endoplasmic reticulum] → 7 D-mannose [endoplasmic reticulum] + KLMA_60037_GPI_G6_M8 [endoplasmic reticulum]. KLMA_60037_GPI_G6_ERNG_FLIV_NG_Mns1p_complex ER demanosylation I, no gene assigned.
- H2O[endoplasmic reticulum] + GTP [endoplasmic reticulum] + KLMA_60037_GPI_G6_M8 [endoplasmic reticulum] → H+[endoplasmic reticulum] + GDP [endoplasmic reticulum] + phosphate [endoplasmic reticulum] + KLMA_60037_GPI_G6_M8_GPI_G1_COP [endoplasmic reticulum]. KLMA_60037_GPI_G6_M8_COPII_GPI_ERGL1C_sec_Sec12p_Sar1p_Sec23p_Sec24p_Emp24p_Erp1p_Erp2p_Erv25p_Bos1p_Bet1p_complex Pre budding complex forming for GPI-anchored proteins, no gene assigned.
- KLMA_60037_GPI_G6_M8_GPI_G1_COP [endoplasmic reticulum] → KLMA 60037 GPI G6 M8 GPI G2 COP [cytoplasm]. KLMA_60037_GPI_G6_M8_COPII_GPI_ERGLB_Sec13p_Sec31p_Sec16p_Sed4p_Sec5p_Sec17p COPII formation, no gene assigned.
- H2O [cytoplasm] + GTP [cytoplasm] + KLMA 60037 GPI G6 M8 GPI G2 COP [cytoplasm] → H+ [cytoplasm] + phosphate [cytoplasm] + GDP [cytoplasm] + KLMA 60037 GPI G6 M8[Golgi] [Golgi]. KLMA_60037_GPI_G6_M8_COPII_GPI_ERGLB_Ypt1p_Uso1p_bug1p_Bet3p_Bet5p_Trs20p_Trs23p_Trs31p_Trs33p COPII fusion, no gene assigned.
- 56 H2O[endoplasmic reticulum] + 56 ATP [endoplasmic reticulum] + KLMA_60037_GPI_G6_M9 [endoplasmic reticulum] → 56 H+[endoplasmic reticulum] + 56 phosphate [endoplasmic reticulum] + 56 ADP [endoplasmic reticulum] + KLMA_60037_GPI_G6_M9_misf [endoplasmic reticulum]. KLMA 60037 GPI G6 M9 ERAD misfold sec Kar2p complex, no gene assigned.
- 50 H2O[endoplasmic reticulum] + 50 ATP [endoplasmic reticulum] + KLMA_30124_GPI_G6_misf2 [endoplasmic reticulum] → 50 H+[endoplasmic reticulum] + 50 phosphate [endoplasmic reticulum] + 50 ADP [endoplasmic reticulum] + KLMA_30124_GPI_G6_misfolding_acc [endoplasmic reticulum]. KLMA 30124 GPI G6 cycle accumulation sec acc kar2p complex, no gene assigned.
- 3 H2O[endoplasmic reticulum] + KLMA_30152_G3M9 [endoplasmic reticulum] → 3 D-glucose[endoplasmic reticulum] + KLMA_30152_G2M9 [endoplasmic reticulum]. KLMA_30152_ERNG_FLI_NG_Cwh41p_complex ER Glycan trimming I, no gene assigned.
- 3 H2O[endoplasmic reticulum] + KLMA_30152_G2M9 [endoplasmic reticulum] → 3 D-glucose[endoplasmic reticulum] + KLMA_30152_G1M9 [endoplasmic reticulum]. KLMA_30152_ERNG_FLII_NG_Rot2p_complex ER Glycan trimming II, no gene assigned.
- 3 H2O[endoplasmic reticulum] + KLMA_30152_G1M9 [endoplasmic reticulum] → 3 D-glucose[endoplasmic reticulum] + KLMA_30152_M9 [endoplasmic reticulum]. KLMA_30152_ERNG_FLIII_NG_Rot2p_complex ER Glycan trimming III, no gene assigned.
- 3 H2O[endoplasmic reticulum] + KLMA_30152_M9 [endoplasmic reticulum] → 3 D-mannose [endoplasmic reticulum] + KLMA_30152_M8 [endoplasmic reticulum]. KLMA_30152_ERNG_FLIV_NG_Mns1p_complex ER demanosylation I, no gene assigned.
- H2O[endoplasmic reticulum] + GTP [endoplasmic reticulum] + KLMA_30152_M8 [endoplasmic reticulum] → H+[endoplasmic reticulum] + GDP [endoplasmic reticulum] + phosphate [endoplasmic reticulum] + KLMA_30152_M8_COP_coated [endoplasmic reticulum]. KLMA_30152_M8_s_COPII_normal_ERGL1A_sec_Sec12p_Sar1p_Sec23p_Sec24p_Erv29p_Bet1p_Bos1p_complex Pre budding complex forming for soluble proteins, no gene assigned.
- KLMA_30152_M8_COP_coated [endoplasmic reticulum] → KLMA 30152 M8 COP coated [cytoplasm]. KLMA_30152_M8_COPII_common_ERGLA_Sec12p_Sar1p_Sec23p_Sec24p_Erv29p COPII formation, no gene assigned.
- H2O [cytoplasm] + GTP [cytoplasm] + KLMA 30152 M8 COP coated [cytoplasm] → H+ [cytoplasm] + phosphate [cytoplasm] + GDP [cytoplasm] + KLMA 30152 M8[Golgi] [Golgi]. KLMA_30152_M8_COPII_common_ERGLA_Ypt1p_Uso1p_bug1p_Bet3p_Bet5p_Trs20p_Trs23p_Trs31p_Trs33p COPII fusion, no gene assigned.
- 17 H2O[endoplasmic reticulum] + 17 ATP [endoplasmic reticulum] + KLMA_30152_M9 [endoplasmic reticulum] → 17 H+[endoplasmic reticulum] + 17 phosphate [endoplasmic reticulum] + 17 ADP [endoplasmic reticulum] + KLMA_30152_M9_misf [endoplasmic reticulum]. KLMA 30152 M9 ERAD misfold sec Kar2p complex, no gene assigned.
- 3 H2O[endoplasmic reticulum] + KLMA_30152_M9_misf_G1 [endoplasmic reticulum] → 3 D-mannose [endoplasmic reticulum] + KLMA_30152_M9_misf_G2 [endoplasmic reticulum]. KLMA_30152_M9_ER demanosylation_s_ERAD3A_sec_Mns1p_complex, no gene assigned.
- 3 H2O[endoplasmic reticulum] + KLMA_30152_M9_misf_G2 [endoplasmic reticulum] → 3 D-mannose [endoplasmic reticulum] + KLMA_30152_M9_misf_G3 [endoplasmic reticulum]. KLMA_30152_M9_ERNG_FL_NG_Htm1p_Pdi1P complex ER demanosylation, no gene assigned.
- 170 H2O[endoplasmic reticulum] + 170 ATP [endoplasmic reticulum] + KLMA_30152_M9_misf2 [endoplasmic reticulum] → 170 H+[endoplasmic reticulum] + 170 phosphate [endoplasmic reticulum] + 170 ADP [endoplasmic reticulum] + KLMA_30152_M9_misfolding_acc [endoplasmic reticulum]. KLMA 30152 M9 cycle accumulation sec acc kar2p complex, no gene assigned.
- 14 H2O[endoplasmic reticulum] + 14 ATP [endoplasmic reticulum] + KLMA_30155 [endoplasmic reticulum] → 14 H+[endoplasmic reticulum] + 14 phosphate [endoplasmic reticulum] + 14 ADP [endoplasmic reticulum] + KLMA_30155_misf [endoplasmic reticulum]. KLMA 30155 ERAD misfold sec Kar2p complex, no gene assigned.
- 140 H2O[endoplasmic reticulum] + 140 ATP [endoplasmic reticulum] + KLMA_30155_misf2 [endoplasmic reticulum] → 140 H+[endoplasmic reticulum] + 140 phosphate [endoplasmic reticulum] + 140 ADP [endoplasmic reticulum] + KLMA_30155_misfolding_acc [endoplasmic reticulum]. KLMA 30155 cycle accumulation sec acc kar2p complex, no gene assigned.
- H2O[endoplasmic reticulum] + GTP [endoplasmic reticulum] + KLMA_30155 [endoplasmic reticulum] → H+[endoplasmic reticulum] + GDP [endoplasmic reticulum] + phosphate [endoplasmic reticulum] + KLMA_30155_COP_coated [endoplasmic reticulum]. KLMA_30155_s_COPII_normal_ERGL1A_sec_Sec12p_Sar1p_Sec23p_Sec24p_Erv29p_Bet1p_Bos1p_complex Pre budding complex forming for soluble proteins, no gene assigned.
- KLMA_30155_COP_coated [endoplasmic reticulum] → KLMA 30155 COP coated [cytoplasm]. KLMA_30155_COPII_common_ERGLA_Sec12p_Sar1p_Sec23p_Sec24p_Erv29p COPII formation, no gene assigned.
- H2O [cytoplasm] + GTP [cytoplasm] + KLMA 30155 COP coated [cytoplasm] → H+ [cytoplasm] + phosphate [cytoplasm] + GDP [cytoplasm] + KLMA_30155[Golgi] [Golgi]. KLMA_30155_COPII_common_ERGLA_Ypt1p_Uso1p_bug1p_Bet3p_Bet5p_Trs20p_Trs23p_Trs31p_Trs33p COPII fusion, no gene assigned.
- 5 H2O[endoplasmic reticulum] + 5 ATP [endoplasmic reticulum] + KLMA_30158 [endoplasmic reticulum] → 5 H+[endoplasmic reticulum] + 5 phosphate [endoplasmic reticulum] + 5 ADP [endoplasmic reticulum] + KLMA_30158_misf [endoplasmic reticulum]. KLMA 30158 ERAD misfold sec Kar2p complex, no gene assigned.
- 50 H2O[endoplasmic reticulum] + 50 ATP [endoplasmic reticulum] + KLMA_30158_misf2 [endoplasmic reticulum] → 50 H+[endoplasmic reticulum] + 50 phosphate [endoplasmic reticulum] + 50 ADP [endoplasmic reticulum] + KLMA_30158_misfolding_acc [endoplasmic reticulum]. KLMA 30158 cycle accumulation sec acc kar2p complex, no gene assigned.
- H2O[endoplasmic reticulum] + GTP [endoplasmic reticulum] + KLMA_30158 [endoplasmic reticulum] → H+[endoplasmic reticulum] + GDP [endoplasmic reticulum] + phosphate [endoplasmic reticulum] + KLMA_30158_COP_coated [endoplasmic reticulum]. KLMA_30158_COPII_TransM_ERGL1B_sec_Sec12p_Sar1p_Sec23p_Sec24p_Bet1p_Bos1p_complex Pre budding complex forming for soluble proteins, no gene assigned.
- KLMA_30158_COP_coated [endoplasmic reticulum] → KLMA 30158 COP coated [cytoplasm]. KLMA_30158_COPII_common_ERGLA_Sec12p_Sar1p_Sec23p_Sec24p_Erv29p COPII formation, no gene assigned.
- H2O [cytoplasm] + GTP [cytoplasm] + KLMA 30158 COP coated [cytoplasm] → H+ [cytoplasm] + phosphate [cytoplasm] + GDP [cytoplasm] + KLMA_30158[Golgi] [Golgi]. KLMA_30158_COPII_common_ERGLA_Ypt1p_Uso1p_bug1p_Bet3p_Bet5p_Trs20p_Trs23p_Trs31p_Trs33p COPII fusion, no gene assigned.
- H2O[endoplasmic reticulum] + KLMA_30164_GPI_G2 [endoplasmic reticulum] → oleate [endoplasmic reticulum] + KLMA_30164_GPI_G3 [endoplasmic reticulum]. KLMA_30164_GPI_removal of the unsaturated acyl chain at the sn-2 position of diacylglycerol to form lyso-GPI_Per1p, no gene assigned.
- hexacosanoyl-CoA [endoplasmic reticulum] + KLMA_30164_GPI_G3 [endoplasmic reticulum] → H+[endoplasmic reticulum] + coenzyme A[endoplasmic reticulum] + KLMA_30164_GPI_G4 [endoplasmic reticulum]. KLMA_30164_GPI_C26 saturated acyl chain is transferred to the sn-2 position_Gup1p, no gene assigned.
- ceramide-3(C26) [endoplasmic reticulum] + KLMA_30164_GPI_G4 [endoplasmic reticulum] → 1,2-diacyl-sn-glycerol[endoplasmic reticulum] + KLMA_30164_GPI_G5 [endoplasmic reticulum]. KLMA_30164_GPI_the lipid moiety is further changed to ceramide consisting of PHS with a hydroxy-C26 fatty acid_Cwh43p_Gpi7p_Mcd4p_complex, no gene assigned.
- H2O[endoplasmic reticulum] + KLMA_30164_GPI_G5 [endoplasmic reticulum] → O-phosphoethanolamine [endoplasmic reticulum] + KLMA_30164_GPI_G6 [endoplasmic reticulum]. KLMA_30164_GPI_removes a PEtN on the second mannose_Ted1p, no gene assigned.
- 2 H2O[endoplasmic reticulum] + KLMA_30164_GPI_G6_M9_misf_G1 [endoplasmic reticulum] → 2 D-mannose [endoplasmic reticulum] + KLMA_30164_GPI_G6_M9_misf_G2 [endoplasmic reticulum]. KLMA_30164_GPI_G6_M9_ER demanosylation_s_ERAD3A_sec_Mns1p_complex, no gene assigned.
- 2 H2O[endoplasmic reticulum] + KLMA_30164_GPI_G6_M9_misf_G2 [endoplasmic reticulum] → 2 D-mannose [endoplasmic reticulum] + KLMA_30164_GPI_G6_M9_misf_G3 [endoplasmic reticulum]. KLMA_30164_GPI_G6_M9_ERNG_FL_NG_Htm1p_Pdi1P complex ER demanosylation, no gene assigned.
- H2O[endoplasmic reticulum] + KLMA_30164_GPI_G6_M9_misf_G3 [endoplasmic reticulum] → 6-O-2-O-alpha-D-mannosyl-(1-2)-{alpha-D-mannosyl-2-O-((2-aminoethyl)phosphoryl)-(1-2)-alpha-D-mannosyl-(1-6)-2-O-((2-aminoethyl)phosphoryl)-alpha-D-mannosyl-(1-4)-alpha-D-glucosaminyl}-O-inositol-P-ceramide C (C26) [endoplasmic reticulum] + KLMA_30164_GPI_G6_M9_misf_G4 [endoplasmic reticulum]. KLMA 30164 GPI G6 M9 GPImisfoldII, no gene assigned.
- 6-O-2-O-alpha-D-mannosyl-(1-2)-{alpha-D-mannosyl-2-O-((2-aminoethyl)phosphoryl)-(1-2)-alpha-D-mannosyl-(1-6)-2-O-((2-aminoethyl)phosphoryl)-alpha-D-mannosyl-(1-4)-alpha-D-glucosaminyl}-O-inositol-P-ceramide C (C26) [endoplasmic reticulum] + KLMA_60281 [endoplasmic reticulum] → H2O[endoplasmic reticulum] + KLMA_60281_GPI_G6 [endoplasmic reticulum]. KLMA_60281_GPI_GPI transfer using sugar and lipid dispatched from misfolded GPI protein_GPIR_complex, no gene assigned.
- Glucose(3)Mannose(9)GlucoseNAc(2)-PP-dolichol [endoplasmic reticulum] + KLMA_60281_GPI_G6 [endoplasmic reticulum] → dolichyl phosphate[endoplasmic reticulum] + KLMA_60281_GPI_G6_G3M9 [endoplasmic reticulum]. KLMA_60281_GPI_G6_ERNG_NG_OSTC_complex ER N-glycosylation, no gene assigned.
- H2O[endoplasmic reticulum] + KLMA_60281_GPI_G6_G3M9 [endoplasmic reticulum] → D-glucose[endoplasmic reticulum] + KLMA_60281_GPI_G6_G2M9 [endoplasmic reticulum]. KLMA_60281_GPI_G6_ERNG_FLI_NG_Cwh41p_complex ER Glycan trimming I, no gene assigned.
- H2O[endoplasmic reticulum] + KLMA_60281_GPI_G6_G2M9 [endoplasmic reticulum] → D-glucose[endoplasmic reticulum] + KLMA_60281_GPI_G6_G1M9 [endoplasmic reticulum]. KLMA_60281_GPI_G6_ERNG_FLII_NG_Rot2p_complex ER Glycan trimming II, no gene assigned.
- H2O[endoplasmic reticulum] + KLMA_60281_GPI_G6_G1M9 [endoplasmic reticulum] → D-glucose[endoplasmic reticulum] + KLMA_60281_GPI_G6_M9 [endoplasmic reticulum]. KLMA_60281_GPI_G6_ERNG_FLIII_NG_Rot2p_complex ER Glycan trimming III, no gene assigned.
- H2O[endoplasmic reticulum] + KLMA_60281_GPI_G6_M9 [endoplasmic reticulum] → D-mannose [endoplasmic reticulum] + KLMA_60281_GPI_G6_M8 [endoplasmic reticulum]. KLMA_60281_GPI_G6_ERNG_FLIV_NG_Mns1p_complex ER demanosylation I, no gene assigned.
- H2O[endoplasmic reticulum] + GTP [endoplasmic reticulum] + KLMA_60281_GPI_G6_M8 [endoplasmic reticulum] → H+[endoplasmic reticulum] + GDP [endoplasmic reticulum] + phosphate [endoplasmic reticulum] + KLMA_60281_GPI_G6_M8_GPI_G1_COP [endoplasmic reticulum]. KLMA_60281_GPI_G6_M8_COPII_GPI_ERGL1C_sec_Sec12p_Sar1p_Sec23p_Sec24p_Emp24p_Erp1p_Erp2p_Erv25p_Bos1p_Bet1p_complex Pre budding complex forming for GPI-anchored proteins, no gene assigned.
- KLMA_60281_GPI_G6_M8_GPI_G1_COP [endoplasmic reticulum] → KLMA 60281 GPI G6 M8 GPI G2 COP [cytoplasm]. KLMA_60281_GPI_G6_M8_COPII_GPI_ERGLB_Sec13p_Sec31p_Sec16p_Sed4p_Sec5p_Sec17p COPII formation, no gene assigned.
- H2O [cytoplasm] + GTP [cytoplasm] + KLMA 60281 GPI G6 M8 GPI G2 COP [cytoplasm] → H+ [cytoplasm] + phosphate [cytoplasm] + GDP [cytoplasm] + KLMA 60281 GPI G6 M8[Golgi] [Golgi]. KLMA_60281_GPI_G6_M8_COPII_GPI_ERGLB_Ypt1p_Uso1p_bug1p_Bet3p_Bet5p_Trs20p_Trs23p_Trs31p_Trs33p COPII fusion, no gene assigned.
- 10 H2O[endoplasmic reticulum] + 10 ATP [endoplasmic reticulum] + KLMA_60281_GPI_G6_M9 [endoplasmic reticulum] → 10 H+[endoplasmic reticulum] + 10 phosphate [endoplasmic reticulum] + 10 ADP [endoplasmic reticulum] + KLMA_60281_GPI_G6_M9_misf [endoplasmic reticulum]. KLMA 60281 GPI G6 M9 ERAD misfold sec Kar2p complex, no gene assigned.
- 110 H2O[endoplasmic reticulum] + 110 ATP [endoplasmic reticulum] + KLMA_30164_GPI_G6_M9_misf2 [endoplasmic reticulum] → 110 H+[endoplasmic reticulum] + 110 phosphate [endoplasmic reticulum] + 110 ADP [endoplasmic reticulum] + KLMA_30164_GPI_G6_M9_misfolding_acc [endoplasmic reticulum]. KLMA 30164 GPI G6 M9 cycle accumulation sec acc kar2p complex, no gene assigned.
- 6 H2O[endoplasmic reticulum] + KLMA_30194_G3M9 [endoplasmic reticulum] → 6 D-glucose[endoplasmic reticulum] + KLMA_30194_G2M9 [endoplasmic reticulum]. KLMA_30194_ERNG_FLI_NG_Cwh41p_complex ER Glycan trimming I, no gene assigned.
- 6 H2O[endoplasmic reticulum] + KLMA_30194_G2M9 [endoplasmic reticulum] → 6 D-glucose[endoplasmic reticulum] + KLMA_30194_G1M9 [endoplasmic reticulum]. KLMA_30194_ERNG_FLII_NG_Rot2p_complex ER Glycan trimming II, no gene assigned.
- 6 H2O[endoplasmic reticulum] + KLMA_30194_G1M9 [endoplasmic reticulum] → 6 D-glucose[endoplasmic reticulum] + KLMA_30194_M9 [endoplasmic reticulum]. KLMA_30194_ERNG_FLIII_NG_Rot2p_complex ER Glycan trimming III, no gene assigned.
- 6 H2O[endoplasmic reticulum] + KLMA_30194_M9 [endoplasmic reticulum] → 6 D-mannose [endoplasmic reticulum] + KLMA_30194_M8 [endoplasmic reticulum]. KLMA_30194_ERNG_FLIV_NG_Mns1p_complex ER demanosylation I, no gene assigned.
- H2O[endoplasmic reticulum] + GTP [endoplasmic reticulum] + KLMA_30194_M8 [endoplasmic reticulum] → H+[endoplasmic reticulum] + GDP [endoplasmic reticulum] + phosphate [endoplasmic reticulum] + KLMA_30194_M8_COP_coated [endoplasmic reticulum]. KLMA_30194_M8_COPII_TransM_ERGL1B_sec_Sec12p_Sar1p_Sec23p_Sec24p_Bet1p_Bos1p_complex Pre budding complex forming for soluble proteins, no gene assigned.
- KLMA_30194_M8_COP_coated [endoplasmic reticulum] → KLMA 30194 M8 COP coated [cytoplasm]. KLMA_30194_M8_COPII_common_ERGLA_Sec12p_Sar1p_Sec23p_Sec24p_Erv29p COPII formation, no gene assigned.
- H2O [cytoplasm] + GTP [cytoplasm] + KLMA 30194 M8 COP coated [cytoplasm] → H+ [cytoplasm] + phosphate [cytoplasm] + GDP [cytoplasm] + KLMA 30194 M8[Golgi] [Golgi]. KLMA_30194_M8_COPII_common_ERGLA_Ypt1p_Uso1p_bug1p_Bet3p_Bet5p_Trs20p_Trs23p_Trs31p_Trs33p COPII fusion, no gene assigned.
- 23 H2O[endoplasmic reticulum] + 23 ATP [endoplasmic reticulum] + KLMA_30194_M9 [endoplasmic reticulum] → 23 H+[endoplasmic reticulum] + 23 phosphate [endoplasmic reticulum] + 23 ADP [endoplasmic reticulum] + KLMA_30194_M9_misf [endoplasmic reticulum]. KLMA 30194 M9 ERAD misfold sec Kar2p complex, no gene assigned.
- 6 H2O[endoplasmic reticulum] + KLMA_30194_M9_misf_G1 [endoplasmic reticulum] → 6 D-mannose [endoplasmic reticulum] + KLMA_30194_M9_misf_G2 [endoplasmic reticulum]. KLMA_30194_M9_ER demanosylation_s_ERAD3A_sec_Mns1p_complex, no gene assigned.
- 6 H2O[endoplasmic reticulum] + KLMA_30194_M9_misf_G2 [endoplasmic reticulum] → 6 D-mannose [endoplasmic reticulum] + KLMA_30194_M9_misf_G3 [endoplasmic reticulum]. KLMA_30194_M9_ERNG_FL_NG_Htm1p_Pdi1P complex ER demanosylation, no gene assigned.
- 230 H2O[endoplasmic reticulum] + 230 ATP [endoplasmic reticulum] + KLMA_30194_M9_misf2 [endoplasmic reticulum] → 230 H+[endoplasmic reticulum] + 230 phosphate [endoplasmic reticulum] + 230 ADP [endoplasmic reticulum] + KLMA_30194_M9_misfolding_acc [endoplasmic reticulum]. KLMA 30194 M9 cycle accumulation sec acc kar2p complex, no gene assigned.
- H2O[endoplasmic reticulum] + KLMA_30204_G3M9 [endoplasmic reticulum] → D-glucose[endoplasmic reticulum] + KLMA_30204_G2M9 [endoplasmic reticulum]. KLMA_30204_ERNG_FLI_NG_Cwh41p_complex ER Glycan trimming I, no gene assigned.
- H2O[endoplasmic reticulum] + KLMA_30204_G2M9 [endoplasmic reticulum] → D-glucose[endoplasmic reticulum] + KLMA_30204_G1M9 [endoplasmic reticulum]. KLMA_30204_ERNG_FLII_NG_Rot2p_complex ER Glycan trimming II, no gene assigned.
- H2O[endoplasmic reticulum] + KLMA_30204_G1M9 [endoplasmic reticulum] → D-glucose[endoplasmic reticulum] + KLMA_30204_M9 [endoplasmic reticulum]. KLMA_30204_ERNG_FLIII_NG_Rot2p_complex ER Glycan trimming III, no gene assigned.
- H2O[endoplasmic reticulum] + KLMA_30204_M9 [endoplasmic reticulum] → D-mannose [endoplasmic reticulum] + KLMA_30204_M8 [endoplasmic reticulum]. KLMA_30204_ERNG_FLIV_NG_Mns1p_complex ER demanosylation I, no gene assigned.
- H2O[endoplasmic reticulum] + GTP [endoplasmic reticulum] + KLMA_30204_M8 [endoplasmic reticulum] → H+[endoplasmic reticulum] + GDP [endoplasmic reticulum] + phosphate [endoplasmic reticulum] + KLMA_30204_M8_COP_coated [endoplasmic reticulum]. KLMA_30204_M8_COPII_TransM_ERGL1B_sec_Sec12p_Sar1p_Sec23p_Sec24p_Bet1p_Bos1p_complex Pre budding complex forming for soluble proteins, no gene assigned.
- KLMA_30204_M8_COP_coated [endoplasmic reticulum] → KLMA 30204 M8 COP coated [cytoplasm]. KLMA_30204_M8_COPII_common_ERGLA_Sec12p_Sar1p_Sec23p_Sec24p_Erv29p COPII formation, no gene assigned.
- H2O [cytoplasm] + GTP [cytoplasm] + KLMA 30204 M8 COP coated [cytoplasm] → H+ [cytoplasm] + phosphate [cytoplasm] + GDP [cytoplasm] + KLMA 30204 M8[Golgi] [Golgi]. KLMA_30204_M8_COPII_common_ERGLA_Ypt1p_Uso1p_bug1p_Bet3p_Bet5p_Trs20p_Trs23p_Trs31p_Trs33p COPII fusion, no gene assigned.
- 13 H2O[endoplasmic reticulum] + 13 ATP [endoplasmic reticulum] + KLMA_30204_M9 [endoplasmic reticulum] → 13 H+[endoplasmic reticulum] + 13 phosphate [endoplasmic reticulum] + 13 ADP [endoplasmic reticulum] + KLMA_30204_M9_misf [endoplasmic reticulum]. KLMA 30204 M9 ERAD misfold sec Kar2p complex, no gene assigned.
- H2O[endoplasmic reticulum] + KLMA_30204_M9_misf_G1 [endoplasmic reticulum] → D-mannose [endoplasmic reticulum] + KLMA_30204_M9_misf_G2 [endoplasmic reticulum]. KLMA_30204_M9_ER demanosylation_s_ERAD3A_sec_Mns1p_complex, no gene assigned.
- H2O[endoplasmic reticulum] + KLMA_30204_M9_misf_G2 [endoplasmic reticulum] → D-mannose [endoplasmic reticulum] + KLMA_30204_M9_misf_G3 [endoplasmic reticulum]. KLMA_30204_M9_ERNG_FL_NG_Htm1p_Pdi1P complex ER demanosylation, no gene assigned.
- 130 H2O[endoplasmic reticulum] + 130 ATP [endoplasmic reticulum] + KLMA_30204_M9_misf2 [endoplasmic reticulum] → 130 H+[endoplasmic reticulum] + 130 phosphate [endoplasmic reticulum] + 130 ADP [endoplasmic reticulum] + KLMA_30204_M9_misfolding_acc [endoplasmic reticulum]. KLMA 30204 M9 cycle accumulation sec acc kar2p complex, no gene assigned.
- 3 H2O[endoplasmic reticulum] + 3 ATP [endoplasmic reticulum] + KLMA_30208 [endoplasmic reticulum] → 3 H+[endoplasmic reticulum] + 3 phosphate [endoplasmic reticulum] + 3 ADP [endoplasmic reticulum] + KLMA_30208_misf [endoplasmic reticulum]. KLMA 30208 ERAD misfold sec Kar2p complex, no gene assigned.
- 30 H2O[endoplasmic reticulum] + 30 ATP [endoplasmic reticulum] + KLMA_30208_misf2 [endoplasmic reticulum] → 30 H+[endoplasmic reticulum] + 30 phosphate [endoplasmic reticulum] + 30 ADP [endoplasmic reticulum] + KLMA_30208_misfolding_acc [endoplasmic reticulum]. KLMA 30208 cycle accumulation sec acc kar2p complex, no gene assigned.
- H2O[endoplasmic reticulum] + GTP [endoplasmic reticulum] + KLMA_30208 [endoplasmic reticulum] → H+[endoplasmic reticulum] + GDP [endoplasmic reticulum] + phosphate [endoplasmic reticulum] + KLMA_30208_COP_coated [endoplasmic reticulum]. KLMA_30208_COPII_TransM_ERGL1B_sec_Sec12p_Sar1p_Sec23p_Sec24p_Bet1p_Bos1p_complex Pre budding complex forming for soluble proteins, no gene assigned.
- KLMA_30208_COP_coated [endoplasmic reticulum] → KLMA 30208 COP coated [cytoplasm]. KLMA_30208_COPII_common_ERGLA_Sec12p_Sar1p_Sec23p_Sec24p_Erv29p COPII formation, no gene assigned.
- H2O [cytoplasm] + GTP [cytoplasm] + KLMA 30208 COP coated [cytoplasm] → H+ [cytoplasm] + phosphate [cytoplasm] + GDP [cytoplasm] + KLMA_30208[Golgi] [Golgi]. KLMA_30208_COPII_common_ERGLA_Ypt1p_Uso1p_bug1p_Bet3p_Bet5p_Trs20p_Trs23p_Trs31p_Trs33p COPII fusion, no gene assigned.
- 13 H2O[endoplasmic reticulum] + 13 ATP [endoplasmic reticulum] + KLMA_30221 [endoplasmic reticulum] → 13 H+[endoplasmic reticulum] + 13 phosphate [endoplasmic reticulum] + 13 ADP [endoplasmic reticulum] + KLMA_30221_misf [endoplasmic reticulum]. KLMA 30221 ERAD misfold sec Kar2p complex, no gene assigned.
- 130 H2O[endoplasmic reticulum] + 130 ATP [endoplasmic reticulum] + KLMA_30221_misf2 [endoplasmic reticulum] → 130 H+[endoplasmic reticulum] + 130 phosphate [endoplasmic reticulum] + 130 ADP [endoplasmic reticulum] + KLMA_30221_misfolding_acc [endoplasmic reticulum]. KLMA 30221 cycle accumulation sec acc kar2p complex, no gene assigned.
- H2O[endoplasmic reticulum] + GTP [endoplasmic reticulum] + KLMA_30221 [endoplasmic reticulum] → H+[endoplasmic reticulum] + GDP [endoplasmic reticulum] + phosphate [endoplasmic reticulum] + KLMA_30221_COP_coated [endoplasmic reticulum]. KLMA_30221_COPII_TransM_ERGL1B_sec_Sec12p_Sar1p_Sec23p_Sec24p_Bet1p_Bos1p_complex Pre budding complex forming for soluble proteins, no gene assigned.
- KLMA_30221_COP_coated [endoplasmic reticulum] → KLMA 30221 COP coated [cytoplasm]. KLMA_30221_COPII_common_ERGLA_Sec12p_Sar1p_Sec23p_Sec24p_Erv29p COPII formation, no gene assigned.
- H2O [cytoplasm] + GTP [cytoplasm] + KLMA 30221 COP coated [cytoplasm] → H+ [cytoplasm] + phosphate [cytoplasm] + GDP [cytoplasm] + KLMA_30221[Golgi] [Golgi]. KLMA_30221_COPII_common_ERGLA_Ypt1p_Uso1p_bug1p_Bet3p_Bet5p_Trs20p_Trs23p_Trs31p_Trs33p COPII fusion, no gene assigned.
- 3 H2O[endoplasmic reticulum] + KLMA_30233_G3M9 [endoplasmic reticulum] → 3 D-glucose[endoplasmic reticulum] + KLMA_30233_G2M9 [endoplasmic reticulum]. KLMA_30233_ERNG_FLI_NG_Cwh41p_complex ER Glycan trimming I, no gene assigned.
- 3 H2O[endoplasmic reticulum] + KLMA_30233_G2M9 [endoplasmic reticulum] → 3 D-glucose[endoplasmic reticulum] + KLMA_30233_G1M9 [endoplasmic reticulum]. KLMA_30233_ERNG_FLII_NG_Rot2p_complex ER Glycan trimming II, no gene assigned.
- 3 H2O[endoplasmic reticulum] + KLMA_30233_G1M9 [endoplasmic reticulum] → 3 D-glucose[endoplasmic reticulum] + KLMA_30233_M9 [endoplasmic reticulum]. KLMA_30233_ERNG_FLIII_NG_Rot2p_complex ER Glycan trimming III, no gene assigned.
- 3 H2O[endoplasmic reticulum] + KLMA_30233_M9 [endoplasmic reticulum] → 3 D-mannose [endoplasmic reticulum] + KLMA_30233_M8 [endoplasmic reticulum]. KLMA_30233_ERNG_FLIV_NG_Mns1p_complex ER demanosylation I, no gene assigned.
- H2O[endoplasmic reticulum] + GTP [endoplasmic reticulum] + KLMA_30233_M8 [endoplasmic reticulum] → H+[endoplasmic reticulum] + GDP [endoplasmic reticulum] + phosphate [endoplasmic reticulum] + KLMA_30233_M8_COP_coated [endoplasmic reticulum]. KLMA_30233_M8_COPII_TransM_ERGL1B_sec_Sec12p_Sar1p_Sec23p_Sec24p_Bet1p_Bos1p_complex Pre budding complex forming for soluble proteins, no gene assigned.
- KLMA_30233_M8_COP_coated [endoplasmic reticulum] → KLMA 30233 M8 COP coated [cytoplasm]. KLMA_30233_M8_COPII_common_ERGLA_Sec12p_Sar1p_Sec23p_Sec24p_Erv29p COPII formation, no gene assigned.
- H2O [cytoplasm] + GTP [cytoplasm] + KLMA 30233 M8 COP coated [cytoplasm] → H+ [cytoplasm] + phosphate [cytoplasm] + GDP [cytoplasm] + KLMA 30233 M8[Golgi] [Golgi]. KLMA_30233_M8_COPII_common_ERGLA_Ypt1p_Uso1p_bug1p_Bet3p_Bet5p_Trs20p_Trs23p_Trs31p_Trs33p COPII fusion, no gene assigned.
- 19 H2O[endoplasmic reticulum] + 19 ATP [endoplasmic reticulum] + KLMA_30233_M9 [endoplasmic reticulum] → 19 H+[endoplasmic reticulum] + 19 phosphate [endoplasmic reticulum] + 19 ADP [endoplasmic reticulum] + KLMA_30233_M9_misf [endoplasmic reticulum]. KLMA 30233 M9 ERAD misfold sec Kar2p complex, no gene assigned.
- 3 H2O[endoplasmic reticulum] + KLMA_30233_M9_misf_G1 [endoplasmic reticulum] → 3 D-mannose [endoplasmic reticulum] + KLMA_30233_M9_misf_G2 [endoplasmic reticulum]. KLMA_30233_M9_ER demanosylation_s_ERAD3A_sec_Mns1p_complex, no gene assigned.
- 3 H2O[endoplasmic reticulum] + KLMA_30233_M9_misf_G2 [endoplasmic reticulum] → 3 D-mannose [endoplasmic reticulum] + KLMA_30233_M9_misf_G3 [endoplasmic reticulum]. KLMA_30233_M9_ERNG_FL_NG_Htm1p_Pdi1P complex ER demanosylation, no gene assigned.
- 190 H2O[endoplasmic reticulum] + 190 ATP [endoplasmic reticulum] + KLMA_30233_M9_misf2 [endoplasmic reticulum] → 190 H+[endoplasmic reticulum] + 190 phosphate [endoplasmic reticulum] + 190 ADP [endoplasmic reticulum] + KLMA_30233_M9_misfolding_acc [endoplasmic reticulum]. KLMA 30233 M9 cycle accumulation sec acc kar2p complex, no gene assigned.
- H2O[endoplasmic reticulum] + KLMA_30234_GPI_G2 [endoplasmic reticulum] → oleate [endoplasmic reticulum] + KLMA_30234_GPI_G3 [endoplasmic reticulum]. KLMA_30234_GPI_removal of the unsaturated acyl chain at the sn-2 position of diacylglycerol to form lyso-GPI_Per1p, no gene assigned.
- hexacosanoyl-CoA [endoplasmic reticulum] + KLMA_30234_GPI_G3 [endoplasmic reticulum] → H+[endoplasmic reticulum] + coenzyme A[endoplasmic reticulum] + KLMA_30234_GPI_G4 [endoplasmic reticulum]. KLMA_30234_GPI_C26 saturated acyl chain is transferred to the sn-2 position_Gup1p, no gene assigned.
- ceramide-3(C26) [endoplasmic reticulum] + KLMA_30234_GPI_G4 [endoplasmic reticulum] → 1,2-diacyl-sn-glycerol[endoplasmic reticulum] + KLMA_30234_GPI_G5 [endoplasmic reticulum]. KLMA_30234_GPI_the lipid moiety is further changed to ceramide consisting of PHS with a hydroxy-C26 fatty acid_Cwh43p_Gpi7p_Mcd4p_complex, no gene assigned.
- H2O[endoplasmic reticulum] + KLMA_30234_GPI_G5 [endoplasmic reticulum] → O-phosphoethanolamine [endoplasmic reticulum] + KLMA_30234_GPI_G6 [endoplasmic reticulum]. KLMA_30234_GPI_removes a PEtN on the second mannose_Ted1p, no gene assigned.
- H2O[endoplasmic reticulum] + KLMA_30234_GPI_G6_M9_misf_G1 [endoplasmic reticulum] → D-mannose [endoplasmic reticulum] + KLMA_30234_GPI_G6_M9_misf_G2 [endoplasmic reticulum]. KLMA_30234_GPI_G6_M9_ER demanosylation_s_ERAD3A_sec_Mns1p_complex, no gene assigned.
- H2O[endoplasmic reticulum] + KLMA_30234_GPI_G6_M9_misf_G2 [endoplasmic reticulum] → D-mannose [endoplasmic reticulum] + KLMA_30234_GPI_G6_M9_misf_G3 [endoplasmic reticulum]. KLMA_30234_GPI_G6_M9_ERNG_FL_NG_Htm1p_Pdi1P complex ER demanosylation, no gene assigned.
- H2O[endoplasmic reticulum] + KLMA_30234_GPI_G6_M9_misf_G3 [endoplasmic reticulum] → 6-O-2-O-alpha-D-mannosyl-(1-2)-{alpha-D-mannosyl-2-O-((2-aminoethyl)phosphoryl)-(1-2)-alpha-D-mannosyl-(1-6)-2-O-((2-aminoethyl)phosphoryl)-alpha-D-mannosyl-(1-4)-alpha-D-glucosaminyl}-O-inositol-P-ceramide C (C26) [endoplasmic reticulum] + KLMA_30234_GPI_G6_M9_misf_G4 [endoplasmic reticulum]. KLMA 30234 GPI G6 M9 GPImisfoldII, no gene assigned.
- 6-O-2-O-alpha-D-mannosyl-(1-2)-{alpha-D-mannosyl-2-O-((2-aminoethyl)phosphoryl)-(1-2)-alpha-D-mannosyl-(1-6)-2-O-((2-aminoethyl)phosphoryl)-alpha-D-mannosyl-(1-4)-alpha-D-glucosaminyl}-O-inositol-P-ceramide C (C26) [endoplasmic reticulum] + KLMA_60419 [endoplasmic reticulum] → H2O[endoplasmic reticulum] + KLMA_60419_GPI_G6 [endoplasmic reticulum]. KLMA_60419_GPI_GPI transfer using sugar and lipid dispatched from misfolded GPI protein_GPIR_complex, no gene assigned.
- dolichyl D-mannosyl phosphate [endoplasmic reticulum] + KLMA_60419_GPI_G6 [endoplasmic reticulum] → dolichyl phosphate[endoplasmic reticulum] + KLMA_60419_GPI_G6_OG_M1 [endoplasmic reticulum]. KLMA_60419_GPI_G6_OG_EROG_Pmt2p_Pmt5p_Pmt1p_Pmt6p_Pmt4p_Pmt3p_complex ER O-glycosylation, no gene assigned.
- 9 Glucose(3)Mannose(9)GlucoseNAc(2)-PP-dolichol [endoplasmic reticulum] + KLMA_60419_GPI_G6_OG_M1 [endoplasmic reticulum] → 9 dolichyl phosphate[endoplasmic reticulum] + KLMA_60419_GPI_G6_OG_M1_G3M9 [endoplasmic reticulum]. KLMA_60419_GPI_G6_OG_M1_ERNG_NG_OSTC_complex ER N-glycosylation, no gene assigned.
- 9 H2O[endoplasmic reticulum] + KLMA_60419_GPI_G6_OG_M1_G3M9 [endoplasmic reticulum] → 9 D-glucose[endoplasmic reticulum] + KLMA_60419_GPI_G6_OG_M1_G2M9 [endoplasmic reticulum]. KLMA_60419_GPI_G6_OG_M1_ERNG_FLI_NG_Cwh41p_complex ER Glycan trimming I, no gene assigned.
- 9 H2O[endoplasmic reticulum] + KLMA_60419_GPI_G6_OG_M1_G2M9 [endoplasmic reticulum] → 9 D-glucose[endoplasmic reticulum] + KLMA_60419_GPI_G6_OG_M1_G1M9 [endoplasmic reticulum]. KLMA_60419_GPI_G6_OG_M1_ERNG_FLII_NG_Rot2p_complex ER Glycan trimming II, no gene assigned.
- 9 H2O[endoplasmic reticulum] + KLMA_60419_GPI_G6_OG_M1_G1M9 [endoplasmic reticulum] → 9 D-glucose[endoplasmic reticulum] + KLMA_60419_GPI_G6_OG_M1_M9 [endoplasmic reticulum]. KLMA_60419_GPI_G6_OG_M1_ERNG_FLIII_NG_Rot2p_complex ER Glycan trimming III, no gene assigned.
- 9 H2O[endoplasmic reticulum] + KLMA_60419_GPI_G6_OG_M1_M9 [endoplasmic reticulum] → 9 D-mannose [endoplasmic reticulum] + KLMA_60419_GPI_G6_OG_M1_M8 [endoplasmic reticulum]. KLMA_60419_GPI_G6_OG_M1_ERNG_FLIV_NG_Mns1p_complex ER demanosylation I, no gene assigned.
- H2O[endoplasmic reticulum] + GTP [endoplasmic reticulum] + KLMA_60419_GPI_G6_OG_M1_M8 [endoplasmic reticulum] → H+[endoplasmic reticulum] + GDP [endoplasmic reticulum] + phosphate [endoplasmic reticulum] + KLMA_60419_GPI_G6_OG_M1_M8_GPI_G1_COP [endoplasmic reticulum]. KLMA_60419_GPI_G6_OG_M1_M8_COPII_GPI_ERGL1C_sec_Sec12p_Sar1p_Sec23p_Sec24p_Emp24p_Erp1p_Erp2p_Erv25p_Bos1p_Bet1p_complex Pre budding complex forming for GPI-anchored proteins, no gene assigned.
- KLMA_60419_GPI_G6_OG_M1_M8_GPI_G1_COP [endoplasmic reticulum] → KLMA 60419 GPI G6 OG M1 M8 GPI G2 COP [cytoplasm]. KLMA_60419_GPI_G6_OG_M1_M8_COPII_GPI_ERGLB_Sec13p_Sec31p_Sec16p_Sed4p_Sec5p_Sec17p COPII formation, no gene assigned.
- H2O [cytoplasm] + GTP [cytoplasm] + KLMA 60419 GPI G6 OG M1 M8 GPI G2 COP [cytoplasm] → H+ [cytoplasm] + phosphate [cytoplasm] + GDP [cytoplasm] + KLMA 60419 GPI G6 OG M1 M8[Golgi] [Golgi]. KLMA_60419_GPI_G6_OG_M1_M8_COPII_GPI_ERGLB_Ypt1p_Uso1p_bug1p_Bet3p_Bet5p_Trs20p_Trs23p_Trs31p_Trs33p COPII fusion, no gene assigned.
- 13 H2O[endoplasmic reticulum] + 13 ATP [endoplasmic reticulum] + KLMA_60419_GPI_G6_OG_M1_M9 [endoplasmic reticulum] → 13 H+[endoplasmic reticulum] + 13 phosphate [endoplasmic reticulum] + 13 ADP [endoplasmic reticulum] + KLMA_60419_GPI_G6_OG_M1_M9_misf [endoplasmic reticulum]. KLMA 60419 GPI G6 OG M1 M9 ERAD misfold sec Kar2p complex, no gene assigned.
- 110 H2O[endoplasmic reticulum] + 110 ATP [endoplasmic reticulum] + KLMA_30234_GPI_G6_M9_misf2 [endoplasmic reticulum] → 110 H+[endoplasmic reticulum] + 110 phosphate [endoplasmic reticulum] + 110 ADP [endoplasmic reticulum] + KLMA_30234_GPI_G6_M9_misfolding_acc [endoplasmic reticulum]. KLMA 30234 GPI G6 M9 cycle accumulation sec acc kar2p complex, no gene assigned.
- 3 H2O[endoplasmic reticulum] + KLMA_30247_OG_M1_G3M9 [endoplasmic reticulum] → 3 D-glucose[endoplasmic reticulum] + KLMA_30247_OG_M1_G2M9 [endoplasmic reticulum]. KLMA_30247_OG_M1_ERNG_FLI_NG_Cwh41p_complex ER Glycan trimming I, no gene assigned.
- 3 H2O[endoplasmic reticulum] + KLMA_30247_OG_M1_G2M9 [endoplasmic reticulum] → 3 D-glucose[endoplasmic reticulum] + KLMA_30247_OG_M1_G1M9 [endoplasmic reticulum]. KLMA_30247_OG_M1_ERNG_FLII_NG_Rot2p_complex ER Glycan trimming II, no gene assigned.
- 3 H2O[endoplasmic reticulum] + KLMA_30247_OG_M1_G1M9 [endoplasmic reticulum] → 3 D-glucose[endoplasmic reticulum] + KLMA_30247_OG_M1_M9 [endoplasmic reticulum]. KLMA_30247_OG_M1_ERNG_FLIII_NG_Rot2p_complex ER Glycan trimming III, no gene assigned.